# Pyrimidine metabolism - Sphingobium sp. AntQ-1
KEGG pathway spag00240
Organism: Sphingobium sp. AntQ-1 (Prokaryotes > Bacteria > Alphaproteobacteria > Sphingobium)
The steps and any description are KEGG's general ones. This genome's genes are matched to them by orthology.
Only part of this genome's gene assignments is listed here.
Class: Metabolism > Nucleotide metabolism

## Pyrimidine deoxyribonucleotide biosynthesis, UDP => dTTP (module M00938, complete in this genome)
1. UDP => dUDP. dUDP + Thioredoxin disulfide + H2O <=> Thioredoxin + UDP (R02018, EC 1.17.4.1). Catalysed by ribonucleoside-diphosphate reductase alpha chain: nrdZ (sphantq_01830); ribonucleoside-diphosphate reductase beta chain: nrdB (sphantq_01828).
2. dUDP <=> dUTP. ATP + dUDP <=> ADP + dUTP (R02331, EC 2.7.4.6). Catalysed by nucleoside-diphosphate kinase: ndk (sphantq_02778).
3. dUTP => dUMP. dUTP + H2O <=> dUMP + Diphosphate (R02100, EC 3.6.1.23). Catalysed by dUTP diphosphatase: dut (sphantq_02612).
4. dUMP => dTMP. dUMP + 5,10-Methylenetetrahydrofolate <=> Dihydrofolate + dTMP (R02101, EC 2.1.1.45). Catalysed by thymidylate synthase: thyA_1 (sphantq_01730), thyA_2 (sphantq_03411).
5. dTMP => dTDP. ATP + dTMP <=> ADP + dTDP (R02094, EC 2.7.4.9). Catalysed by dTMP kinase: tmk (sphantq_03538).
6. dTDP <=> dTTP. ATP + dTDP <=> ADP + dTTP (R02093, EC 2.7.4.6). Catalysed by nucleoside-diphosphate kinase: ndk.

## Pyrimidine ribonucleotide biosynthesis, UMP => UDP/UTP,CDP/CTP (module M00052, complete in this genome)
1. UMP <=> UDP. ATP + UMP <=> ADP + UDP (R00158, EC 2.7.4.22). Catalysed by uridylate kinase: pyrH (sphantq_00916).
2. UDP <=> UTP. ATP + UDP <=> ADP + UTP (R00156, EC 2.7.4.6). Catalysed by nucleoside-diphosphate kinase: ndk.
3. UTP => CTP. ATP + UTP + Ammonia <=> ADP + Orthophosphate + CTP (R00571, EC 6.3.4.2). Catalysed by CTP synthase: pyrG (sphantq_00875). Alternatively: ATP + UTP + L-Glutamine + H2O <=> ADP + Orthophosphate + CTP + L-Glutamate (R00573, EC 6.3.4.2). Catalysed by CTP synthase: pyrG.
4. CTP <=> CDP. ATP + CDP <=> ADP + CTP (R00570, EC 2.7.4.6). Catalysed by nucleoside-diphosphate kinase: ndk.

## Deoxyribonucleotide biosynthesis, ADP/GDP/CDP/UDP => dATP/dGTP/dCTP/dUTP (module M00053, complete in this genome)
1. ADP => dADP. dADP + Thioredoxin disulfide + H2O <=> Thioredoxin + ADP (R02017, EC 1.17.4.1). Catalysed by ribonucleoside-diphosphate reductase alpha chain: nrdZ; ribonucleoside-diphosphate reductase beta chain: nrdB.
2. dADP => dATP. ATP + dADP <=> ADP + dATP (R01137, EC 2.7.4.6). Catalysed by nucleoside-diphosphate kinase: ndk.
3. New starting compound: GDP => dGDP. dGDP + Thioredoxin disulfide + H2O <=> GDP + Thioredoxin (R02019, EC 1.17.4.1). Catalysed by ribonucleoside-diphosphate reductase alpha chain: nrdZ; ribonucleoside-diphosphate reductase beta chain: nrdB.
4. dGDP => dGTP. ATP + dGDP <=> ADP + dGTP (R01857, EC 2.7.4.6). Catalysed by nucleoside-diphosphate kinase: ndk.
5. New starting compound: CDP => dCDP. dCDP + Thioredoxin disulfide + H2O <=> Thioredoxin + CDP (R02024, EC 1.17.4.1). Catalysed by ribonucleoside-diphosphate reductase alpha chain: nrdZ; ribonucleoside-diphosphate reductase beta chain: nrdB.
6. dCDP <=> dCTP. ATP + dCDP <=> ADP + dCTP (R02326, EC 2.7.4.6). Catalysed by nucleoside-diphosphate kinase: ndk.
7. New starting compound: UDP => dUDP. Reaction R02018 (nrdZ, nrdB), as in step 1 of module M00938.
8. dUDP <=> dUTP. Reaction R02331 (ndk), as in step 2 of module M00938.

## De novo pyrimidine biosynthesis, glutamine (+ PRPP) => UMP (module M00051, partly present)
1. L-Glutamine => Carbamoyl phosphate. 2 ATP + L-Glutamine + HCO3- + H2O <=> 2 ADP + Orthophosphate + L-Glutamate + Carbamoyl phosphate (R00575, EC 6.3.5.5). Catalysed by carbamoyl-phosphate synthase large subunit: carB (sphantq_00313); carbamoyl-phosphate synthase small subunit: carA (sphantq_00315).
2. Carbamoyl phosphate => N-Carbamoyl-L-aspartate. Carbamoyl phosphate + L-Aspartate <=> Orthophosphate + N-Carbamoyl-L-aspartate (R01397, EC 2.1.3.2). Catalysed by aspartate carbamoyltransferase catalytic subunit: pyrB (sphantq_00998).
3. N-Carbamoyl-L-aspartate <=> (S)-Dihydroorotate. (S)-Dihydroorotate + H2O <=> N-Carbamoyl-L-aspartate (R01993, EC 3.5.2.3). Catalysed by dihydroorotase: allB (sphantq_00136), pyrC (sphantq_00999).
4. (S)-Dihydroorotate <=> Orotate. (S)-Dihydroorotate + Fumarate <=> Orotate + Succinate (R01867, EC 1.3.98.1). Catalysed by dihydroorotate dehydrogenase (fumarate): preA (sphantq_00525). Alternatively: (S)-Dihydroorotate + Quinone <=> Orotate + Hydroquinone (R01868, EC 1.3.5.2). Catalysed by dihydroorotate dehydrogenase: pyrD (sphantq_01663).
5. Orotate + 5-Phospho-alpha-D-ribose 1-diphosphate <=> Orotidine 5'-phosphate. Orotidine 5'-phosphate + Diphosphate <=> Orotate + 5-Phospho-alpha-D-ribose 1-diphosphate (R01870, EC 2.4.2.10). Catalysed by orotate phosphoribosyltransferase: pyrE (sphantq_02280).
6. Orotidine 5'-phosphate => UMP. Orotidine 5'-phosphate <=> UMP + CO2 (R00965, EC 4.1.1.23). Catalysed by orotidine-5'-phosphate decarboxylase: pyrF (sphantq_03212).

## Pyrimidine degradation, uracil => 3-hydroxypropanoate (module M00939, partly present)
1. Uracil => (Z)-3-Ureidoacrylate peracid. Uracil + Reduced FMN + Oxygen <=> (Z)-3-Ureidoacrylate peracid + FMN (R09936, EC 1.14.99.46). Catalysed by pyrimidine oxygenase: rutA (sphantq_04077).
2. (Z)-3-Ureidoacrylate peracid => (Z)-3-Peroxyaminoacrylate. (Z)-3-Ureidoacrylate peracid + H2O <=> (Z)-3-Peroxyaminoacrylate + Carbamate (R09947, EC 3.5.1.110). Catalysed by ureidoacrylate peracid hydrolase: rutB (sphantq_04081).
3. (Z)-3-Peroxyaminoacrylate <=> Aminoacrylate (R09982). Catalysed by aminoacrylate peracid reductase: rutC_2 (sphantq_04080).
4. Aminoacrylate => 3-Oxopropanoate. Aminoacrylate + H2O <=> 3-Oxopropanoate + Ammonia (R09983, EC 3.5.1.-). Catalysed by aminoacrylate hydrolase: rutD_2 (sphantq_04078).
5. 3-Oxopropanoate => 3-Hydroxypropanoate. 3-Hydroxypropanoate + NADP+ <=> 3-Oxopropanoate + NADPH + H+ (R09289, EC 1.1.1.-). Catalysed by 3-hydroxypropanoate dehydrogenase: rutE_2 (sphantq_03868).

## Further reactions
* dUMP => dUDP. ATP + dUMP <=> ADP + dUDP (R02098, EC 2.7.4.9). Catalysed by dTMP kinase: tmk.
* Deoxyuridine => dUMP. ATP + Deoxyuridine <=> ADP + dUMP (R02099, EC 2.7.1.21). Catalysed by thymidine kinase: tdk (sphantq_00864).
* Thymidine => dTMP. ATP + Thymidine <=> ADP + dTMP (R01567, EC 2.7.1.21). Catalysed by thymidine kinase: tdk.
* dTTP => dTMP. dTTP + H2O <=> dTMP + Diphosphate (R11323, EC 3.6.1.9, 3.6.1.-). Catalysed by nucleoside triphosphate diphosphatase: mazG (sphantq_03528); nucleoside triphosphate pyrophosphatase: yceF (sphantq_02027), maf (sphantq_02232).
* Ureidoacrylate => Aminoacrylate + Carbamate. Ureidoacrylate + H2O <=> Aminoacrylate + Carbamate (R09980, EC 3.5.1.110). Catalysed by ureidoacrylate peracid hydrolase: rutB.
* UTP => UMP. UTP + H2O <=> UMP + Diphosphate (R00662, EC 3.6.1.9, 3.6.1.-). Catalysed by nucleoside triphosphate diphosphatase: mazG; nucleoside triphosphate pyrophosphatase: yceF, maf.
* CTP => CMP. CTP + H2O <=> CMP + Diphosphate (R00515, EC 3.6.1.9, 3.6.1.-). Catalysed by nucleoside triphosphate diphosphatase: mazG; nucleoside triphosphate pyrophosphatase: yceF, maf.
* CMP <=> CDP. ATP + CMP <=> ADP + CDP (R00512, EC 2.7.4.25). Catalysed by CMP/dCMP kinase: cmk (sphantq_00208).
* dCMP <=> dCDP. ATP + dCMP <=> ADP + dCDP (R01665, EC 2.7.4.25). Catalysed by CMP/dCMP kinase: cmk.
* 2'-Deoxy-5-hydroxymethylcytidine-5'-diphosphate => 2'-Deoxy-5-hydroxymethylcytidine-5'-triphosphate. 2'-Deoxy-5-hydroxymethylcytidine-5'-diphosphate + ATP <=> 2'-Deoxy-5-hydroxymethylcytidine-5'-triphosphate + ADP (R00139, EC 2.7.4.6). Catalysed by nucleoside-diphosphate kinase: ndk.
* Deoxycytidine => Deoxyuridine. Deoxycytidine + H2O <=> Deoxyuridine + Ammonia (R02485, EC 3.5.4.5). Catalysed by cytidine deaminase: cdd (sphantq_00772).
* dCTP => dUTP. dCTP + H2O <=> dUTP + Ammonia (R02325, EC 3.5.4.13). Catalysed by dCTP deaminase: dcd (sphantq_00773).
* Cytidine => Uridine. Cytidine + H2O <=> Uridine + Ammonia (R01878, EC 3.5.4.5). Catalysed by cytidine deaminase: cdd.

## Modules complete in this genome
* Pyrimidine ribonucleotide biosynthesis, UMP => UDP/UTP,CDP/CTP (M00052)
* Deoxyribonucleotide biosynthesis, ADP/GDP/CDP/UDP => dATP/dGTP/dCTP/dUTP (M00053)
* Pyrimidine deoxyribonucleotide biosynthesis, UDP => dTTP (M00938)
